Glutamate metabolism in an organism or community that the file does not name
Subsystem of NT5076 (franciscozorrilla/melanie_screen_GEMs), a genome-scale metabolic model of an organism or community that the file does not name. It holds 4 reactions and 6 genes.
The model file names no subsystems; reactions are grouped by the subsystem or pathway that their identifiers have in BiGG, VMH, KEGG or MetaCyc, so a group may be only a fragment of its pathway.

1. Glutamine synthetase, EC 6.3.1.2
   ATP + L-Glutamate + Ammonium => ADP + L-Glutamine + H+ + Phosphate  (cytosol)
   Genes: NZ_AAXA02000006_1_36 or NZ_AAXA02000011_1_125

2. Glutamate synthase  NADH2, EC 1.4.1.14
   2-Oxoglutarate + L-Glutamine + H+ + Nicotinamide adenine dinucleotide - reduced => 2 L-Glutamate + Nicotinamide adenine dinucleotide  (cytosol)
   Genes: NZ_AAXA02000013_1_224 or NZ_AAXA02000015_1_859

3. Glutamate dehydrogenase (NADP), EC 1.4.1.4
   L-Glutamate + H2O + Nicotinamide adenine dinucleotide phosphate <=> 2-Oxoglutarate + H+ + Nicotinamide adenine dinucleotide phosphate - reduced + Ammonium  (cytosol)
   Genes: NZ_AAXA02000010_1_19

4. Glutamate synthase (NADPH), EC 1.4.1.13
   2-Oxoglutarate + L-Glutamine + H+ + Nicotinamide adenine dinucleotide phosphate - reduced => 2 L-Glutamate + Nicotinamide adenine dinucleotide phosphate  (cytosol)
   Genes: NZ_AAXA02000015_1_858 and NZ_AAXA02000015_1_859

Genes: NZ_AAXA02000006_1_36, NZ_AAXA02000011_1_125, NZ_AAXA02000010_1_19, NZ_AAXA02000013_1_224, NZ_AAXA02000015_1_859, NZ_AAXA02000015_1_858